A KEGG organism pathway
Organism: Afipia carboxidovorans OM5 (Mississippi) (Prokaryotes > Bacteria > Alphaproteobacteria > Afipia)
Projected from a reference pathway through KEGG orthologs, so not all of it need apply to this organism.

## Reactions
  Succinate + Quinone => Fumarate + Hydroquinone. Quinone + Succinate <=> Hydroquinone + Fumarate (R02164, EC 1.3.5.1). Catalysed by succinate dehydrogenase flavoprotein subunit: sdhA (OCAR_4289); succinate dehydrogenase iron-sulfur subunit: OCAR_4290; succinate dehydrogenase cytochrome b subunit: sdhC (OCAR_4287); succinate dehydrogenase membrane anchor subunit: sdhD (OCAR_4288).
  Ubiquinone + NADH + H+ => Ubiquinol + NAD+. Ubiquinone + NADH + H+ + 4 H+ <=> Ubiquinol + NAD+ + 4 H+ (R11945, EC 7.1.1.2). Catalysed by NADH-quinone oxidoreductase subunit A: OCAR_5922; NADH-quinone oxidoreductase subunit B: OCAR_5923; NADH-quinone oxidoreductase subunit C: OCAR_5924; NADH-quinone oxidoreductase subunit D: nuoD (OCAR_5926); NADH-quinone oxidoreductase subunit E: OCAR_5927; NADH-quinone oxidoreductase subunit F: OCAR_5287, nuoF (OCAR_5928); NADH-quinone oxidoreductase subunit G: nuoG (OCAR_5929); NADH-quinone oxidoreductase subunit H: OCAR_5930; NADH-quinone oxidoreductase subunit I: nuoI (OCAR_5931); NADH-quinone oxidoreductase subunit J: nuoJ (OCAR_5932); NADH-quinone oxidoreductase subunit K: OCAR_5933; NADH-quinone oxidoreductase subunit L: OCAR_5934; NADH-quinone oxidoreductase subunit M: OCAR_5935; NADH-quinone oxidoreductase subunit N: OCAR_5936.

## Other genes on the map
  OCAR_6763: FAD-dependent pyridine nucleotide-disulphide oxidoreductase [K03885; EC 1.6.5.9]
  petA (OCAR_6996): ubiquinol-cytochrome c reductase, iron-sulfur subunit [K00411; EC 7.1.1.8]
  OCAR_6995: cytochrome B/c1 [K00410]
  cyoE (OCAR_4687): protoheme IX farnesyltransferase [K02257; EC 2.5.1.141]
  OCAR_4690: cytochrome c oxidase subunit 3 [K02276; EC 7.1.1.9]
  ctaD (OCAR_4686): cytochrome c oxidase, subunit I [K02274; EC 7.1.1.9]
  coxB (OCAR_4684): cytochrome c oxidase, subunit II [K02275; EC 7.1.1.9]
  OCAR_4689: cytochrome c oxidase assembly protein CtaG [K02258]
  OCAR_5890: cytochrome oxidase assembly [K02259; EC 1.17.99.9]
  ccoN (OCAR_7344): cytochrome c oxidase, Cbb3-type, subunit I [K00404; EC 7.1.1.9]
  ccoN (OCAR_7138): cytochrome c oxidase, Cbb3-type, subunit I [K00404; EC 7.1.1.9]
  ccoO (OCAR_7345): cytochrome c oxidase, Cbb3-type, subunit II [K00405]
  ccoO (OCAR_7139): cytochrome c oxidase, Cbb3-type, subunit II [K00405]
  ccoQ (OCAR_7140): cytochrome c oxidase, Cbb3-type, CcoQ subunit [K00407]
  ccoQ (OCAR_7346): cytochrome c oxidase, Cbb3-type, CcoQ subunit [K00407]
  ccoP (OCAR_7347): cytochrome c oxidase, Cbb3-type, subunit III [K00406]
  ccoP (OCAR_7141): cytochrome c oxidase, Cbb3-type, subunit III [K00406]
  OCAR_4639: cytochrome D ubiquinol oxidase subunit 1 [K00425; EC 7.1.1.7]
  cydB (OCAR_4638): cytochrome D ubiquinol oxidase subunit II [K00426; EC 7.1.1.7]
  OCAR_7434: putative cytochrome c -like protein [K08738]
  OCAR_6885: cytochrome c2 [K08738]
  OCAR_5024: cytochrome c2 [K08738]
  OCAR_5020: cytochrome c, class I [K08738]
  atpA (OCAR_4592): ATP synthase F1, alpha subunit [K02111; EC 7.1.2.2, 7.2.2.1]
  atpD (OCAR_4595): ATP synthase F1, beta subunit [K02112; EC 7.1.2.2, 7.2.2.1]
  atpG (OCAR_4593): ATP synthase F1, gamma subunit [K02115]
  atpH (OCAR_4591): ATP synthase F1, delta subunit [K02113]
  atpC (OCAR_4596): ATP synthase F1, epsilon subunit [K02114]
  atpB (OCAR_4700): ATP synthase F0, A subunit [K02108]
  OCAR_4697: H+-transporting two-sector ATPase, B/B' subunit [K02109]
  OCAR_4698: H+-transporting two-sector ATPase, B/B' subunit [K02109]
  OCAR_4699: conserved domain protein [K02110]
  ppa (OCAR_4308): inorganic diphosphatase [K01507; EC 3.6.1.1]
  ppk (OCAR_6339): polyphosphate kinase [K00937; EC 2.7.4.1]

Name of this pathway: Oxidative phosphorylation - Afipia carboxidovorans OM5 (Mississippi)
KEGG pathway oca00190
Class: Metabolism > Energy metabolism

## Modules complete in this genome
  Cytochrome c oxidase, cbb3-type (M00156)
  NADH:quinone oxidoreductase, prokaryotes (M00144)
  Succinate dehydrogenase, prokaryotes (M00149)
  Cytochrome bc1 complex respiratory unit (M00151)
  Cytochrome c oxidase, prokaryotes (M00155)
  F-type ATPase, prokaryotes and chloroplasts (M00157)
